Mannan Metabolism in Paenibacillus barengoltzii G22
Subsystem of EMBL GEMs Paenibacillus barengoltzii G22, a genome-scale metabolic model of Paenibacillus barengoltzii G22. It holds 3 reactions and 1 gene.
The model file names no subsystems; reactions are grouped by the subsystem or pathway that their identifiers have in BiGG, VMH, KEGG or MetaCyc, so a group may be only a fragment of its pathway.

1. Mannase (MANA3)
   H2O + Mannotetraose => D-Mannose + Mannotriose (beta-1,4)  (cytosol)
   Genes: C812_RS16475

2. Mannase (MANA2)
   H2O + Mannotriose (beta-1,4) => D-Mannose + Mannobiose (beta-1,4)  (cytosol)
   Genes: C812_RS16475

3. Mannase (MANA1)
   H2O + Mannobiose (beta-1,4) => 2 D-Mannose  (cytosol)
   Genes: C812_RS16475